One subsystem of AGORA2 Cronobacter sakazakii 696, a genome-scale metabolic model of Cronobacter sakazakii 696, version 2.01: 7 reactions and 8 genes.

1. Coproporphyrinogen Oxidase (O2 Required), EC 1.3.3.3
   Coproporphyrinogen III + 2 H+ + O2 -> 2 CO2 + 2 H2O + Protoporphyrinogen IX  (cytosol)
   Genes: BN128_RS14185

2. Ferrochelatase, Cytosol
   Fe2+ + Protoporphyrin -> 2 H+ + Protoheme  (cytosol)
   Genes: BN128_RS00805

3. Heme O synthase, EC 2.5.1.-
   Farnesyl diphosphate + H2O + Protoheme -> Heme O + Diphosphate  (cytosol)
   Genes: BN128_RS03115

4. glutamate-1-semialdehyde aminotransferase, EC 5.4.3.8
   L-Glutamate 1-semialdehyde <-> 5-Amino-4-oxopentanoate  (cytosol)
   Genes: BN128_RS01195

5. Porphobilinogen Synthase, EC 4.2.1.24
   2 5-Amino-4-oxopentanoate -> 2 H2O + H+ + Porphobilinogen  (cytosol)
   Genes: BN128_RS02790

6. Hydroxymethylbilane Synthase, EC 2.5.1.61, 4.3.1.8
   H2O + 4 Porphobilinogen -> Hydroxymethylbilane + 4 Ammonium  (cytosol)
   Genes: BN128_RS21505

7. Uroporphyrinogen-Iii Synthase, EC 4.2.1.75
   Hydroxymethylbilane -> H2O + Uroporphyrinogen III  (cytosol)
   Genes: BN128_RS21500 or hemD

Genes: BN128_RS14185, BN128_RS00805, BN128_RS01195, BN128_RS03115, BN128_RS21505, BN128_RS02790, BN128_RS21500, hemD

Subsystem: Heme synthesis